# Cardiolipin Biosynthesis CL(i-16:0/a-17:0/19:0/21:0) (PW436036)

Organism: Mus musculus
Category: Metabolic
Propagated by homology from PW374998

## Summary
Cardiolipin (CL) is an important component of the inner mitochondrial membrane where it constitutes about 20% of the total lipid composition. It is essential for the optimal function of numerous enzymes that are involved in mitochondrial energy metabolism (Wikipedia). Cardiolipin biosynthesis occurs mainly in the mitochondria, but there also exists an alternative synthesis route for CDP-diacylglycerol that takes place in the endoplasmic reticulum. This second route may supplement this pathway. All membrane-localized enzymes are coloured dark green in the image. First, dihydroxyacetone phosphate (or glycerone phosphate) from glycolysis is used by the cytosolic enzyme glycerol-3-phosphate dehydrogenase [NAD(+)] to synthesize sn-glycerol 3-phosphate. Second, the mitochondrial outer membrane enzyme glycerol-3-phosphate acyltransferase esterifies an acyl-group to the sn-1 position of sn-glycerol 3-phosphate to form 1-acyl-sn-glycerol 3-phosphate (lysophosphatidic acid or LPA). Third, the enzyme 1-acyl-sn-glycerol-3-phosphate acyltransferase converts LPA into phosphatidic acid (PA or 1,2-diacyl-sn-glycerol 3-phosphate) by esterifying an acyl-group to the sn-2 position of the glycerol backbone. PA is then transferred to the inner mitochondrial membrane to continue cardiolipin synthesis. Fourth, magnesium-dependent phosphatidate cytidylyltransferase catalyzes the conversion of PA into CDP-diacylglycerol. Fifth, CDP-diacylglycerol--glycerol-3-phosphate 3-phosphatidyltransferase synthesizes phosphatidylglycerophosphate (PGP). Sixth, phosphatidylglycerophosphatase and protein-tyrosine phosphatase dephosphorylates PGP to form phosphatidylglycerol (PG). Last, cardiolipin synthase catalyzes the synthesis of cardiolipin by transferring a phosphatidyl group from a second CDP-diacylglycerol to PG. It requires a divalent metal cation cofactor.

## Reactions among these elements
1. Dihydroxyacetone phosphate + NADH => Glycerol 3-phosphate + NAD; catalyst: Glycerol-3-phosphate dehydrogenase [NAD(+)], cytoplasmic (Gpd1)

## Proteins
Glycerol-3-phosphate dehydrogenase [NAD(+)], cytoplasmic (Gpd1, P13707); Glycerol-3-phosphate dehydrogenase [NAD(+)], cytoplasmic (Gpd1, Q5DTS5); 1-Acyl-sn-glycerol-3-phosphate acyltransferase epsilon (Agpat5, Q9D1E8); 1-acyl-sn-glycerol-3-phosphate acyltransferase epsilon (Agpat5, Q8CGN6); Phosphatidate cytidylyltransferase 2 (Cds2, Q99L43); Phosphatidate cytidylyltransferase 2 (Cds2, Q6NSU1); CDP-diacylglycerol--glycerol-3-phosphate 3-phosphatidyltransferase, mitochondrial (Pgs1, Q8BHF7); CDP-diacylglycerol--glycerol-3-phosphate 3-phosphatidyltransferase, mitochondrial (Pgs1, Q8R4R7); Phosphatidylglycerophosphatase and protein-tyrosine phosphatase 1 (Ptpmt1, Q66GT5); Phosphatidylglycerophosphatase and protein-tyrosine phosphatase 1 (Ptpmt1, Q9D622); Glycerol-3-phosphate acyltransferase; Cardiolipin synthase

## Genes in the diagram
Gpam, Crls1

## Metabolites
Anteisoheptadecanoyl-CoA; CDP-DG(i-16:0/a-17:0); Coenzyme A; Cytidine monophosphate; Cytidine triphosphate; Dihydroxyacetone phosphate; Glycerol 3-phosphate; Hydrogen Ion; Isohexadecanoyl-CoA; NAD; NADH; PG(16:0/16:0); Phosphate; Pyrophosphate; Water